A KEGG organism pathway
Organism: Clostridioides difficile 630 (Prokaryotes > Bacteria > Clostridia > Clostridioides) (part 2 of 6)
Projected from a reference pathway through KEGG orthologs, so not all of it need apply to this organism.

Reaction sequence 16
(3) 4-Amino-2-methyl-5-(phosphooxymethyl)pyrimidine <=> 4-Amino-5-hydroxymethyl-2-methylpyrimidine diphosphate. ATP + 4-Amino-2-methyl-5-(phosphooxymethyl)pyrimidine <=> ADP + 4-Amino-5-hydroxymethyl-2-methylpyrimidine diphosphate (R04509, EC 2.7.4.7). Catalysed by hydroxymethylpyrimidine/phosphomethylpyrimidine kinase: thiD.
(4) 4-Amino-5-hydroxymethyl-2-methylpyrimidine diphosphate + 4-Methyl-5-(2-phosphooxyethyl)thiazole <=> Thiamin monophosphate. 4-Amino-5-hydroxymethyl-2-methylpyrimidine diphosphate + 4-Methyl-5-(2-phosphooxyethyl)thiazole <=> Diphosphate + Thiamin monophosphate (R03223, EC 2.5.1.3). Catalysed by thiamine-phosphate pyrophosphorylase: thiE1 (CDIF630_01776), thiE2 (CDIF630_01894).

Reaction sequence 17
(1) Chorismate <=> Prephenate (R01715, EC 5.4.99.5). Catalysed by chorismate mutase / prephenate dehydratase: pheA (CDIF630_02038).
(2) Prephenate <=> 3-(4-Hydroxyphenyl)pyruvate. Prephenate + NAD+ <=> 3-(4-Hydroxyphenyl)pyruvate + CO2 + NADH + H+ (R01728, EC 1.3.1.12). Catalysed by prephenate dehydrogenase: tyrC (CDIF630_02041).
(3) 3-(4-Hydroxyphenyl)pyruvate <=> L-Tyrosine. L-Tyrosine + 2-Oxoglutarate <=> 3-(4-Hydroxyphenyl)pyruvate + L-Glutamate (R00734, EC 2.6.1.1, 2.6.1.57, 2.6.1.9). Catalysed by aspartate aminotransferase: aspC (CDIF630_00203), CDIF630_01495; histidinol-phosphate aminotransferase: hisC1 (CDIF630_01718), hisC2 (CDIF630_02433); aromatic-amino-acid transaminase: CDIF630_02622; aspartate aminotransferase: patA (CDIF630_03092).

Reaction sequence 18
(1) Carbamoyl phosphate + L-Ornithine <=> L-Citrulline. Carbamoyl phosphate + L-Ornithine <=> Orthophosphate + L-Citrulline (R01398, EC 2.1.3.3). Catalysed by ornithine carbamoyltransferase: argF (CDIF630_02251).
(2) L-Citrulline + L-Aspartate <=> N-(L-Arginino)succinate. ATP + L-Citrulline + L-Aspartate <=> AMP + Diphosphate + N-(L-Arginino)succinate (R01954, EC 6.3.4.5). Catalysed by argininosuccinate synthase: argG (CDIF630_01984).
(3) N-(L-Arginino)succinate <=> L-Arginine + Fumarate. N-(L-Arginino)succinate <=> Fumarate + L-Arginine (R01086, EC 4.3.2.1). Catalysed by argininosuccinate lyase: argH (CDIF630_02747).

Reaction sequence 19
(1) L-Serine <=> O-Acetyl-L-serine. L-Serine + Acetyl-CoA <=> O-Acetyl-L-serine + CoA (R00586, EC 2.3.1.30). Catalysed by serine O-acetyltransferase: cysE (CDIF630_01768).
(2) O-Acetyl-L-serine + Hydrogen sulfide <=> L-Cysteine. O-Acetyl-L-serine + Hydrogen sulfide <=> L-Cysteine + Acetate (R00897, EC 2.5.1.47). Catalysed by cysteine synthase: cysK (CDIF630_01767), cysM (CDIF630_01849).

Reaction sequence 20
(1) Acetyl-CoA <=> Acetyl phosphate. Acetyl-CoA + Orthophosphate <=> CoA + Acetyl phosphate (R00230, EC 2.3.1.8). Catalysed by putative phosphotransacetylase: eutD (CDIF630_02124), CDIF630_02937.
(2) Acetyl phosphate <=> Acetate. ATP + Acetate <=> ADP + Acetyl phosphate (R00315, EC 2.7.2.1). Catalysed by acetate kinase: ackA (CDIF630_01323).

Reaction sequence 21 (genes listed for only part of it)
(1) CO2 + D-Ribulose 1,5-bisphosphate <=> 3-Phospho-D-glycerate. Reaction R00024. No gene is listed for this step.
(2) 3-Phospho-D-glycerate <=> 3-Phospho-D-glyceroyl phosphate. Reaction R01512 (pgk), as in step 7 of reaction sequence 2.
(3) 3-Phospho-D-glyceroyl phosphate <=> D-Glyceraldehyde 3-phosphate. Reaction R01061 (gapA, gapB), as in step 6 of reaction sequence 2. Alternatively: Reaction R01063 (gapB), as in step 6 of reaction sequence 2.
(4) D-Glyceraldehyde 3-phosphate <=> Glycerone phosphate. Reaction R01015 (tpi), as in step 5 of reaction sequence 2.
(5) D-Glyceraldehyde 3-phosphate + Glycerone phosphate <=> D-Fructose 1,6-bisphosphate. Reaction R01068 (fba, gatY2), as in step 4 of reaction sequence 2.
(6) D-Fructose 1,6-bisphosphate <=> D-Fructose 6-phosphate. D-Fructose 1,6-bisphosphate + H2O <=> D-Fructose 6-phosphate + Orthophosphate (R00762, EC 3.1.3.11). Catalysed by fructose-1,6-bisphosphatase III: fbp (CDIF630_01340).
(7) D-Fructose 6-phosphate + D-Glyceraldehyde 3-phosphate <=> D-Erythrose 4-phosphate + D-Xylulose 5-phosphate. Reaction R01067 (tkt'1, tkt1, tkt'2, tkt2), as in step 1 of reaction sequence 9.
(8) D-Erythrose 4-phosphate + Glycerone phosphate <=> Sedoheptulose 1,7-bisphosphate. Sedoheptulose 1,7-bisphosphate <=> Glycerone phosphate + D-Erythrose 4-phosphate (R01829, EC 4.1.2.13). Catalysed by fructose-bisphosphate aldolase, class II: fba, gatY2.
(9) From the product of step 7: D-Erythrose 4-phosphate + D-Fructose 6-phosphate <=> Sedoheptulose 7-phosphate + D-Glyceraldehyde 3-phosphate. Reaction R08575 (tal2), as in step 2 of reaction sequence 9.
(10) From the product of step 8: Sedoheptulose 1,7-bisphosphate <=> Sedoheptulose 7-phosphate. Reaction R01845. No gene is listed for this step.
(11) Sedoheptulose 7-phosphate + D-Glyceraldehyde 3-phosphate <=> D-Ribose 5-phosphate + D-Xylulose 5-phosphate. Reaction R01641 (tkt'1, tkt1, tkt'2, tkt2), as in step 3 of reaction sequence 9.
(12) D-Ribose 5-phosphate <=> D-Ribulose 5-phosphate. Reaction R01056 (rpiB1, rpiB2), as in step 5 of reaction sequence 9.
(13) From the product of step 11: D-Xylulose 5-phosphate <=> D-Ribulose 5-phosphate. Reaction R01529 (rpe1, rpe2), as in step 4 of reaction sequence 9.
(14) D-Ribulose 5-phosphate <=> D-Ribulose 1,5-bisphosphate. Reaction R01523. No gene is listed for this step.

Reaction sequence 22 (genes listed for only part of it)
(1) Uroporphyrinogen III <=> Precorrin 2. 2 S-Adenosyl-L-methionine + Uroporphyrinogen III <=> 2 S-Adenosyl-L-homocysteine + Precorrin 2 (R03194, EC 2.1.1.107). Catalysed by uroporphyrinogen III methyltransferase / synthase: cobA-hemD (CDIF630_03728).
(2) Precorrin 2 <=> Sirohydrochlorin. Precorrin 2 + NAD+ <=> Sirohydrochlorin + NADH + H+ (R03947, EC 1.3.1.76). Catalysed by precorrin-2 dehydrogenase: sirC (CDIF630_03726).
(3) Sirohydrochlorin <=> Cobalt-sirohydrochlorin. Sirohydrochlorin + Cobalt ion <=> Cobalt-sirohydrochlorin + 2 H+ (R05807, EC 4.99.1.3). Catalysed by sirohydrochlorin cobaltochelatase: cbiKP (CDIF630_03730).
(4) Cobalt-sirohydrochlorin <=> Cobalt-factor III. Reaction R05808. No gene is listed for this step.
(5) Cobalt-factor III <=> Cobalt-precorrin 4. S-Adenosyl-L-methionine + Cobalt-factor III + Reduced acceptor <=> S-Adenosyl-L-homocysteine + Cobalt-precorrin 4 + Acceptor (R11580, EC 2.1.1.272). Catalysed by precorrin-3B C17-methyltransferase / cobalt-factor III methyltransferase: cbiH (CDIF630_03732).
(6) Cobalt-precorrin 4 <=> Cobalt-precorrin 5A. Cobalt-precorrin 4 + S-Adenosyl-L-methionine <=> Cobalt-precorrin 5A + S-Adenosyl-L-homocysteine (R05810, EC 2.1.1.271). Catalysed by precorrin-4/cobalt-precorrin-4 C11-methyltransferase: cbiF (CDIF630_03734).
(7) Cobalt-precorrin 5A <=> Cobalt-precorrin 5B. Cobalt-precorrin 5A + H2O <=> Cobalt-precorrin 5B + Acetaldehyde (R07772, EC 3.7.1.12). Catalysed by cobalt-precorrin 5A hydrolase: cbiG (CDIF630_03733).
(8) Cobalt-precorrin 5B <=> Cobalt-precorrin 6. Cobalt-precorrin 5B + S-Adenosyl-L-methionine <=> Cobalt-precorrin 6 + S-Adenosyl-L-homocysteine (R07773, EC 2.1.1.195). Catalysed by cobalt-precorrin-5B (C1)-methyltransferase: cbiD (CDIF630_03737).
(9) Cobalt-precorrin 6 <=> Cobalt-dihydro-precorrin 6. Cobalt-precorrin 6 + NADH + H+ <=> Cobalt-dihydro-precorrin 6 + NAD+ (R05812, EC 1.3.1.106). Catalysed by precorrin-6A/cobalt-precorrin-6A reductase: cbiJ (CDIF630_03731).
(10) Cobalt-dihydro-precorrin 6 <=> Cobalt-precorrin 7. Cobalt-dihydro-precorrin 6 + S-Adenosyl-L-methionine <=> Cobalt-precorrin 7 + S-Adenosyl-L-homocysteine + CO2 (R07774, EC 2.1.1.196). Catalysed by cobalt-precorrin-6B (C15)-methyltransferase: cbiT (CDIF630_03735).
(11) Cobalt-precorrin 7 <=> Cobalt-precorrin 8. Cobalt-precorrin 7 + S-Adenosyl-L-methionine <=> Cobalt-precorrin 8 + S-Adenosyl-L-homocysteine (R07775, EC 2.1.1.289). Catalysed by cobalt-precorrin-7 (C5)-methyltransferase: cbiE (CDIF630_03736).
(12) Cobalt-precorrin 8 <=> Cobyrinate (R05814, EC 5.4.99.60). Catalysed by precorrin-8X/cobalt-precorrin-8 methylmutase: cbiC (CDIF630_03738).
(13) Cobyrinate <=> Cob(II)yrinate a,c diamide. Cobyrinate + 2 L-Glutamine + 2 ATP + 2 H2O <=> Cob(II)yrinate a,c diamide + 2 L-Glutamate + 2 ADP + 2 Orthophosphate (R05815, EC 6.3.5.11). Catalysed by cobyrinic acid a,c-diamide synthase: cbiA (CDIF630_03742).

Reaction sequence 23 (genes listed for only part of it)
(1) 5-Phospho-alpha-D-ribose 1-diphosphate + L-Glutamine <=> 5-Phosphoribosylamine. 5-Phosphoribosylamine + Diphosphate + L-Glutamate <=> L-Glutamine + 5-Phospho-alpha-D-ribose 1-diphosphate + H2O (R01072, EC 2.4.2.14). Catalysed by amidophosphoribosyltransferase: purF (CDIF630_00342).
(2) 5-Phosphoribosylamine <=> 5'-Phosphoribosylglycinamide. ATP + 5-Phosphoribosylamine + Glycine <=> ADP + Orthophosphate + 5'-Phosphoribosylglycinamide (R04144, EC 6.3.4.13). Catalysed by phosphoribosylamine---glycine ligase: purD (CDIF630_00346).
(3) 5'-Phosphoribosylglycinamide <=> 5'-Phosphoribosyl-N-formylglycinamide. 10-Formyltetrahydrofolate + 5'-Phosphoribosylglycinamide <=> Tetrahydrofolate + 5'-Phosphoribosyl-N-formylglycinamide (R04325, EC 2.1.2.2). Catalysed by phosphoribosylglycinamide formyltransferase 1: purN (CDIF630_00344).
(4) 5'-Phosphoribosyl-N-formylglycinamide <=> 2-(Formamido)-N1-(5'-phosphoribosyl)acetamidine. ATP + 5'-Phosphoribosyl-N-formylglycinamide + L-Glutamine + H2O <=> ADP + Orthophosphate + 2-(Formamido)-N1-(5'-phosphoribosyl)acetamidine + L-Glutamate (R04463, EC 6.3.5.3). Catalysed by phosphoribosylformylglycinamidine synthase: purL (CDIF630_00347).
(5) 2-(Formamido)-N1-(5'-phosphoribosyl)acetamidine <=> Aminoimidazole ribotide. ATP + 2-(Formamido)-N1-(5'-phosphoribosyl)acetamidine <=> ADP + Orthophosphate + Aminoimidazole ribotide (R04208, EC 6.3.3.1). Catalysed by phosphoribosylformylglycinamidine cyclo-ligase: purG (CDIF630_00343).
(6) Aminoimidazole ribotide <=> 5-Carboxyamino-1-(5-phospho-D-ribosyl)imidazole. Reaction R07404. No gene is listed for this step.
(7) 5-Carboxyamino-1-(5-phospho-D-ribosyl)imidazole <=> 1-(5-Phospho-D-ribosyl)-5-amino-4-imidazolecarboxylate (R07405, EC 5.4.99.18). Catalysed by 5-(carboxyamino)imidazole ribonucleotide mutase: purE (CDIF630_00340).
(8) 1-(5-Phospho-D-ribosyl)-5-amino-4-imidazolecarboxylate <=> 1-(5'-Phosphoribosyl)-5-amino-4-(N-succinocarboxamide)-imidazole. ATP + 1-(5-Phospho-D-ribosyl)-5-amino-4-imidazolecarboxylate + L-Aspartate <=> ADP + Orthophosphate + 1-(5'-Phosphoribosyl)-5-amino-4-(N-succinocarboxamide)-imidazole (R04591, EC 6.3.2.6). Catalysed by phosphoribosylaminoimidazole-succinocarboxamide synthase: purC2 (CDIF630_00341), purC1 (CDIF630_00618).
(9) 1-(5'-Phosphoribosyl)-5-amino-4-(N-succinocarboxamide)-imidazole <=> 1-(5'-Phosphoribosyl)-5-amino-4-imidazolecarboxamide. 1-(5'-Phosphoribosyl)-5-amino-4-(N-succinocarboxamide)-imidazole <=> Fumarate + 1-(5'-Phosphoribosyl)-5-amino-4-imidazolecarboxamide (R04559, EC 4.3.2.2). Catalysed by adenylosuccinate lyase: purB (CDIF630_01490).
(10) 1-(5'-Phosphoribosyl)-5-amino-4-imidazolecarboxamide <=> 1-(5'-Phosphoribosyl)-5-formamido-4-imidazolecarboxamide. 10-Formyltetrahydrofolate + 1-(5'-Phosphoribosyl)-5-amino-4-imidazolecarboxamide <=> Tetrahydrofolate + 1-(5'-Phosphoribosyl)-5-formamido-4-imidazolecarboxamide (R04560, EC 2.1.2.3). Catalysed by phosphoribosylaminoimidazolecarboxamide formyltransferase / IMP cyclohydrolase: purH (CDIF630_00345), purH' (CDIF630_00960).
(11) 1-(5'-Phosphoribosyl)-5-formamido-4-imidazolecarboxamide <=> IMP. IMP + H2O <=> 1-(5'-Phosphoribosyl)-5-formamido-4-imidazolecarboxamide (R01127, EC 3.5.4.10). Catalysed by phosphoribosylaminoimidazolecarboxamide formyltransferase / IMP cyclohydrolase: purH, purH'.

Reaction sequence 24 (genes listed for only part of it)
(1) Pyruvate <=> (S)-2-Acetolactate. (S)-2-Acetolactate + CO2 <=> 2 Pyruvate (R00226, EC 2.2.1.6). Catalysed by acetolactate synthase I/II/III large subunit: ilvB.
(2) (S)-2-Acetolactate <=> 3-Hydroxy-3-methyl-2-oxobutanoic acid (R05071, EC 1.1.1.86). Catalysed by ketol-acid reductoisomerase: ilvC (CDIF630_01734).
(3) 3-Hydroxy-3-methyl-2-oxobutanoic acid => (R)-2,3-Dihydroxy-3-methylbutanoate. (R)-2,3-Dihydroxy-3-methylbutanoate + NADP+ <=> 3-Hydroxy-3-methyl-2-oxobutanoic acid + NADPH + H+ (R04440, EC 1.1.1.86). Catalysed by ketol-acid reductoisomerase: ilvC.
  Alternative to steps 2-3: (S)-2-Acetolactate => (R)-2,3-Dihydroxy-3-methylbutanoate. (R)-2,3-Dihydroxy-3-methylbutanoate + NADP+ <=> (S)-2-Acetolactate + NADPH + H+ (R04439, EC 1.1.1.86). Catalysed by ketol-acid reductoisomerase: ilvC.
(4) (R)-2,3-Dihydroxy-3-methylbutanoate <=> 3-Methyl-2-oxobutanoic acid. (R)-2,3-Dihydroxy-3-methylbutanoate <=> 3-Methyl-2-oxobutanoic acid + H2O (R04441, EC 4.2.1.9). Catalysed by dihydroxy-acid dehydratase: ilvD (CDIF630_02233).
(5) 3-Methyl-2-oxobutanoic acid <=> L-Valine. Reaction R01214. No gene is listed for this step.
(6) New starting compound: 2-Oxobutanoate <=> (S)-2-Aceto-2-hydroxybutanoate. Pyruvate + 2-Oxobutanoate <=> (S)-2-Aceto-2-hydroxybutanoate + CO2 (R08648, EC 2.2.1.6). Catalysed by acetolactate synthase I/II/III large subunit: ilvB.
(7) (S)-2-Aceto-2-hydroxybutanoate <=> (R)-3-Hydroxy-3-methyl-2-oxopentanoate (R05069, EC 1.1.1.86). Catalysed by ketol-acid reductoisomerase: ilvC.
(8) (R)-3-Hydroxy-3-methyl-2-oxopentanoate => (R)-2,3-Dihydroxy-3-methylpentanoate. (R)-2,3-Dihydroxy-3-methylpentanoate + NADP+ <=> (R)-3-Hydroxy-3-methyl-2-oxopentanoate + NADPH + H+ (R05068, EC 1.1.1.86). Catalysed by ketol-acid reductoisomerase: ilvC.
(9) (R)-2,3-Dihydroxy-3-methylpentanoate <=> (S)-3-Methyl-2-oxopentanoic acid. (R)-2,3-Dihydroxy-3-methylpentanoate <=> (S)-3-Methyl-2-oxopentanoic acid + H2O (R05070, EC 4.2.1.9). Catalysed by dihydroxy-acid dehydratase: ilvD.
(10) (S)-3-Methyl-2-oxopentanoic acid <=> L-Isoleucine. Reaction R02199. No gene is listed for this step.

Reaction sequence 25 (genes listed for only part of it)
(1) GTP <=> Formamidopyrimidine nucleoside triphosphate. GTP + H2O <=> Formamidopyrimidine nucleoside triphosphate (R00428, EC 3.5.4.16). Catalysed by GTP cyclohydrolase IA: folE (CDIF630_01613).
(2) Formamidopyrimidine nucleoside triphosphate <=> 2,5-Diaminopyrimidine nucleoside triphosphate. Formamidopyrimidine nucleoside triphosphate + H2O <=> 2,5-Diaminopyrimidine nucleoside triphosphate + Formate (R05046, EC 3.5.4.16). Catalysed by GTP cyclohydrolase IA: folE.
(3) 2,5-Diaminopyrimidine nucleoside triphosphate <=> 2,5-Diamino-6-(5'-triphosphoryl-3',4'-trihydroxy-2'-oxopentyl)-amino-4-oxopyrimidine (R05048, EC 3.5.4.16). Catalysed by GTP cyclohydrolase IA: folE.
(4) 2,5-Diamino-6-(5'-triphosphoryl-3',4'-trihydroxy-2'-oxopentyl)-amino-4-oxopyrimidine <=> 7,8-Dihydroneopterin 3'-triphosphate. 7,8-Dihydroneopterin 3'-triphosphate + H2O <=> 2,5-Diamino-6-(5'-triphosphoryl-3',4'-trihydroxy-2'-oxopentyl)-amino-4-oxopyrimidine (R04639, EC 3.5.4.16). Catalysed by GTP cyclohydrolase IA: folE.
(5) 7,8-Dihydroneopterin 3'-triphosphate <=> Dihydroneopterin phosphate. Reaction R04638. No gene is listed for this step.
(6) Dihydroneopterin phosphate <=> 7,8-Dihydroneopterin. Reaction R04621. No gene is listed for this step.
(7) 7,8-Dihydroneopterin <=> 6-(Hydroxymethyl)-7,8-dihydropterin. 7,8-Dihydroneopterin <=> Glycolaldehyde + 6-(Hydroxymethyl)-7,8-dihydropterin (R03504, EC 4.1.2.25). Catalysed by 7,8-dihydroneopterin aldolase/epimerase/oxygenase: folB (CDIF630_01615).
(8) 6-(Hydroxymethyl)-7,8-dihydropterin <=> 6-Hydroxymethyl-7,8-dihydropterin diphosphate. ATP + 6-(Hydroxymethyl)-7,8-dihydropterin <=> AMP + 6-Hydroxymethyl-7,8-dihydropterin diphosphate (R03503, EC 2.7.6.3). Catalysed by 2-amino-4-hydroxy-6-hydroxymethyldihydropteridine diphosphokinase: folK (CDIF630_01616).
(9) From the product of step 7: 6-(Hydroxymethyl)-7,8-dihydropterin <=> Dihydropteroate. 6-(Hydroxymethyl)-7,8-dihydropterin + 4-Aminobenzoate <=> Dihydropteroate + H2O (R03066, EC 2.5.1.15). Catalysed by dihydropteroate synthase: folP (CDIF630_01614).
(10) From the product of step 8: 6-Hydroxymethyl-7,8-dihydropterin diphosphate <=> Dihydropteroate. 6-Hydroxymethyl-7,8-dihydropterin diphosphate + 4-Aminobenzoate <=> Diphosphate + Dihydropteroate (R03067, EC 2.5.1.15). Catalysed by dihydropteroate synthase: folP.
(11) Dihydropteroate <=> Dihydrofolate. ATP + Dihydropteroate + L-Glutamate <=> ADP + Orthophosphate + Dihydrofolate (R02237, EC 6.3.2.12, 6.3.2.17). Catalysed by dihydrofolate synthase / folylpolyglutamate synthase: folC (CDIF630_03550).
(12) Dihydrofolate <=> Tetrahydrofolate. Reaction R00936 or R00939. No gene is listed for this step.

Reaction sequence 26 (genes listed for only part of it)
(1) Cob(II)yrinate a,c diamide <=> Adenosyl cobyrinate a,c diamide. Reaction R12184. No gene is listed for this step.
(2) Adenosyl cobyrinate a,c diamide <=> Adenosyl cobyrinate hexaamide. Adenosyl cobyrinate a,c diamide + 4 L-Glutamine + 4 ATP + 4 H2O <=> Adenosyl cobyrinate hexaamide + 4 L-Glutamate + 4 Orthophosphate + 4 ADP (R05225, EC 6.3.5.10). Catalysed by adenosylcobyric acid synthase: cobQ (CDIF630_03743).
(3) Adenosyl cobyrinate hexaamide <=> Adenosyl cobinamide. ATP + Adenosyl cobyrinate hexaamide + (R)-1-Aminopropan-2-ol <=> ADP + Orthophosphate + Adenosyl cobinamide (R07302, EC 6.3.1.10). Catalysed by adenosylcobinamide-phosphate synthase: cbiB (CDIF630_03741).
(4) Adenosyl cobinamide <=> Adenosyl cobinamide phosphate. Adenosyl cobinamide + ATP <=> Adenosyl cobinamide phosphate + ADP (R05221, EC 2.7.1.156). Catalysed by adenosylcobinamide kinase / adenosylcobinamide-phosphate guanylyltransferase: cobU (CDIF630_03747). Alternatively: Adenosyl cobinamide + GTP <=> Adenosyl cobinamide phosphate + GDP (R06558, EC 2.7.1.156). Catalysed by adenosylcobinamide kinase / adenosylcobinamide-phosphate guanylyltransferase: cobU.
  Alternative to steps 3-4: Adenosyl cobyrinate hexaamide <=> Adenosyl cobinamide phosphate. Adenosyl cobyrinate hexaamide + D-1-Aminopropan-2-ol O-phosphate + ATP <=> Adenosyl cobinamide phosphate + ADP + Orthophosphate (R06529, EC 6.3.1.10). Catalysed by adenosylcobinamide-phosphate synthase: cbiB.
(5) Adenosyl cobinamide phosphate <=> Adenosine-GDP-cobinamide. Adenosyl cobinamide phosphate + GTP <=> Adenosine-GDP-cobinamide + Diphosphate (R05222, EC 2.7.7.62). Catalysed by adenosylcobinamide kinase / adenosylcobinamide-phosphate guanylyltransferase: cobU.
(6) New starting compound: Dimethylbenzimidazole <=> N1-(5-Phospho-alpha-D-ribosyl)-5,6-dimethylbenzimidazole. Nicotinate D-ribonucleotide + Dimethylbenzimidazole <=> Nicotinate + N1-(5-Phospho-alpha-D-ribosyl)-5,6-dimethylbenzimidazole + H+ (R04148, EC 2.4.2.21). Catalysed by nicotinate-nucleotide--dimethylbenzimidazole phosphoribosyltransferase: cobT (CDIF630_03748).
(7) N1-(5-Phospho-alpha-D-ribosyl)-5,6-dimethylbenzimidazole <=> alpha-Ribazole. N1-(5-Phospho-alpha-D-ribosyl)-5,6-dimethylbenzimidazole + H2O <=> alpha-Ribazole + Orthophosphate (R04594, EC 3.1.3.73). Catalysed by alpha-ribazole phosphatase: cobC (CDIF630_03745).
(8) Adenosine-GDP-cobinamide + alpha-Ribazole <=> Cobamide coenzyme. Cobamide coenzyme + GMP <=> Adenosine-GDP-cobinamide + alpha-Ribazole (R05223, EC 2.7.8.26). Catalysed by adenosylcobinamide-GDP ribazoletransferase: cobS (CDIF630_03746).

Reaction sequence 27 (genes listed for only part of it)
(1) GTP <=> 2,5-Diamino-6-(5-phospho-D-ribosylamino)pyrimidin-4(3H)-one. GTP + 4 H2O <=> Formate + 2,5-Diamino-6-(5-phospho-D-ribosylamino)pyrimidin-4(3H)-one + 2 Orthophosphate (R00425, EC 3.5.4.25). Catalysed by 3,4-dihydroxy 2-butanone 4-phosphate synthase / GTP cyclohydrolase II: ribBA (CDIF630_01883).
(2) 2,5-Diamino-6-(5-phospho-D-ribosylamino)pyrimidin-4(3H)-one <=> 5-Amino-6-(5'-phosphoribosylamino)uracil. 2,5-Diamino-6-(5-phospho-D-ribosylamino)pyrimidin-4(3H)-one + H2O <=> 5-Amino-6-(5'-phosphoribosylamino)uracil + Ammonia (R03459, EC 3.5.4.26). Catalysed by diaminohydroxyphosphoribosylaminopyrimidine deaminase / 5-amino-6-(5-phosphoribosylamino)uracil reductase: ribD (CDIF630_01885).
(3) 5-Amino-6-(5'-phosphoribosylamino)uracil <=> 5-Amino-6-(5'-phospho-D-ribitylamino)uracil. 5-Amino-6-(5'-phospho-D-ribitylamino)uracil + NADP+ <=> 5-Amino-6-(5'-phosphoribosylamino)uracil + NADPH + H+ (R03458, EC 1.1.1.193). Catalysed by diaminohydroxyphosphoribosylaminopyrimidine deaminase / 5-amino-6-(5-phosphoribosylamino)uracil reductase: ribD.
(4) 5-Amino-6-(5'-phospho-D-ribitylamino)uracil <=> 5-Amino-6-(1-D-ribitylamino)uracil. Reaction R07280. No gene is listed for this step.
(5) New starting compound: D-Ribulose 5-phosphate <=> L-3,4-Dihydroxybutan-2-one 4-phosphate. D-Ribulose 5-phosphate <=> L-3,4-Dihydroxybutan-2-one 4-phosphate + Formate (R07281, EC 4.1.99.12). Catalysed by 3,4-dihydroxy 2-butanone 4-phosphate synthase / GTP cyclohydrolase II: ribBA.
(6) 5-Amino-6-(1-D-ribitylamino)uracil + L-3,4-Dihydroxybutan-2-one 4-phosphate <=> 6,7-Dimethyl-8-(D-ribityl)lumazine. 5-Amino-6-(1-D-ribitylamino)uracil + L-3,4-Dihydroxybutan-2-one 4-phosphate <=> 6,7-Dimethyl-8-(D-ribityl)lumazine + 2 H2O + Orthophosphate (R04457, EC 2.5.1.78). Catalysed by 6,7-dimethyl-8-ribityllumazine synthase: ribH (CDIF630_01882).
(7) 6,7-Dimethyl-8-(D-ribityl)lumazine <=> Riboflavin. 2 6,7-Dimethyl-8-(D-ribityl)lumazine <=> Riboflavin + 5-Amino-6-(1-D-ribitylamino)uracil (R00066, EC 2.5.1.9). Catalysed by riboflavin synthase: ribE (CDIF630_01884).
(8) Riboflavin <=> FMN. ATP + Riboflavin <=> ADP + FMN (R00549, EC 2.7.1.26). Catalysed by riboflavin kinase / FMN adenylyltransferase: ribF (CDIF630_01471).
(9) FMN <=> FAD. ATP + FMN <=> Diphosphate + FAD (R00161, EC 2.7.7.2). Catalysed by riboflavin kinase / FMN adenylyltransferase: ribF.

Reaction sequence 28 (genes listed for only part of it)
(1) 5-Phospho-alpha-D-ribose 1-diphosphate <=> 1-(5-Phospho-D-ribosyl)-ATP. 1-(5-Phospho-D-ribosyl)-ATP + Diphosphate <=> ATP + 5-Phospho-alpha-D-ribose 1-diphosphate (R01071, EC 2.4.2.17). Catalysed by ATP phosphoribosyltransferase: hisG (CDIF630_01717); ATP phosphoribosyltransferase regulatory subunit: hisZ (CDIF630_01716).
(2) 1-(5-Phospho-D-ribosyl)-ATP <=> Phosphoribosyl-AMP. 1-(5-Phospho-D-ribosyl)-ATP + H2O <=> Phosphoribosyl-AMP + Diphosphate (R04035, EC 3.6.1.31). Catalysed by phosphoribosyl-AMP cyclohydrolase / phosphoribosyl-ATP pyrophosphohydrolase: hisI (CDIF630_01723).
(3) Phosphoribosyl-AMP <=> 5-(5-Phospho-D-ribosylaminoformimino)-1-(5-phosphoribosyl)-imidazole-4-carboxamide. Phosphoribosyl-AMP + H2O <=> 5-(5-Phospho-D-ribosylaminoformimino)-1-(5-phosphoribosyl)-imidazole-4-carboxamide (R04037, EC 3.5.4.19). Catalysed by phosphoribosyl-AMP cyclohydrolase / phosphoribosyl-ATP pyrophosphohydrolase: hisI.
(4) 5-(5-Phospho-D-ribosylaminoformimino)-1-(5-phosphoribosyl)-imidazole-4-carboxamide <=> N-(5'-Phospho-D-1'-ribulosylformimino)-5-amino-1-(5''-phospho-D-ribosyl)-4-imidazolecarboxamide (R04640, EC 5.3.1.16). Catalysed by phosphoribosylformimino-5-aminoimidazole carboxamide ribotide isomerase: hisA (CDIF630_01721).
(5) N-(5'-Phospho-D-1'-ribulosylformimino)-5-amino-1-(5''-phospho-D-ribosyl)-4-imidazolecarboxamide <=> D-erythro-1-(Imidazol-4-yl)glycerol 3-phosphate. N-(5'-Phospho-D-1'-ribulosylformimino)-5-amino-1-(5''-phospho-D-ribosyl)-4-imidazolecarboxamide + L-Glutamine <=> D-erythro-1-(Imidazol-4-yl)glycerol 3-phosphate + 1-(5'-Phosphoribosyl)-5-amino-4-imidazolecarboxamide + L-Glutamate (R04558, EC 4.3.2.10). Catalysed by imidazole glycerol-phosphate synthase subunit HisF: hisF (CDIF630_01722); imidazole glycerol-phosphate synthase subunit HisH: hisH (CDIF630_01720).
(6) D-erythro-1-(Imidazol-4-yl)glycerol 3-phosphate <=> 3-(Imidazol-4-yl)-2-oxopropyl phosphate. D-erythro-1-(Imidazol-4-yl)glycerol 3-phosphate <=> 3-(Imidazol-4-yl)-2-oxopropyl phosphate + H2O (R03457, EC 4.2.1.19). Catalysed by imidazoleglycerol-phosphate dehydratase: hisB (CDIF630_01719).
(7) 3-(Imidazol-4-yl)-2-oxopropyl phosphate <=> L-Histidinol phosphate. L-Histidinol phosphate + 2-Oxoglutarate <=> 3-(Imidazol-4-yl)-2-oxopropyl phosphate + L-Glutamate (R03243, EC 2.6.1.9). Catalysed by histidinol-phosphate aminotransferase: hisC1, hisC2.
(8) L-Histidinol phosphate <=> L-Histidinol. L-Histidinol phosphate + H2O <=> L-Histidinol + Orthophosphate (R03013, EC 3.1.3.15). Catalysed by histidinol-phosphatase (PHP family): hisK (CDIF630_00853), CDIF630_01213, CDIF630_02423.
(9) L-Histidinol <=> L-Histidinal. Reaction R03012. No gene is listed for this step.
(10) L-Histidinal <=> L-Histidine. Reaction R01163. No gene is listed for this step.

Reaction sequence 29 (genes listed for only part of it)
(1) Acetyl-CoA + Oxaloacetate <=> Citrate. Reaction R00351. No gene is listed for this step.
(2) Citrate <=> Isocitrate. Citrate <=> cis-Aconitate + H2O (R01325, EC 4.2.1.3). Catalysed by aconitate hydratase A / 2-methylisocitrate dehydratase: acnB (CDIF630_00952). Then: Isocitrate <=> cis-Aconitate + H2O (R01900, EC 4.2.1.3). Catalysed by aconitate hydratase A / 2-methylisocitrate dehydratase: acnB. Alternatively: Citrate <=> Isocitrate (R01324, EC 4.2.1.3). Catalysed by aconitate hydratase A / 2-methylisocitrate dehydratase: acnB.
(3) Isocitrate <=> 2-Oxoglutarate. Isocitrate + NAD+ <=> 2-Oxoglutarate + CO2 + NADH + H+ (R00709, EC 1.1.1.41). Catalysed by isocitrate dehydrogenase (NAD+): icd (CDIF630_00953).
(4) 2-Oxoglutarate + Enzyme N6-(lipoyl)lysine => [Dihydrolipoyllysine-residue succinyltransferase] S-succinyldihydrolipoyllysine. Reaction R00621 then R03316 or R01700. No gene is listed for this step.
(5) [Dihydrolipoyllysine-residue succinyltransferase] S-succinyldihydrolipoyllysine => Succinyl-CoA + Enzyme N6-(dihydrolipoyl)lysine. Reaction R02570. No gene is listed for this step.
(6) Enzyme N6-(dihydrolipoyl)lysine <=> Enzyme N6-(lipoyl)lysine. Reaction R07618 (acoL, lpdA), as in step 4 of reaction sequence 14.
  Alternative to steps 4-5: 2-Oxoglutarate <=> Succinyl-CoA. 2 Reduced ferredoxin + Succinyl-CoA + CO2 + 2 H+ <=> 2 Oxidized ferredoxin + 2-Oxoglutarate + CoA (R01197, EC 1.2.7.11, 1.2.7.3). Catalysed by 2-oxoglutarate/2-oxoacid ferredoxin oxidoreductase subunit alpha: vorB1, vorB2, vorB3; 2-oxoglutarate/2-oxoacid ferredoxin oxidoreductase subunit beta: vorA1, vorA2, vorA3; 2-oxoglutarate ferredoxin oxidoreductase subunit delta: vorC1 (CDIF630_00230), vorC2 (CDIF630_02432), vorC3 (CDIF630_02672); 2-oxoglutarate ferredoxin oxidoreductase subunit gamma: vorA'1 (CDIF630_00233), vorA'2 (CDIF630_02429), vorA'3 (CDIF630_02669).
(7) Succinyl-CoA <=> Succinate. Succinyl-CoA + Acetate <=> Acetyl-CoA + Succinate (R10343, EC 2.8.3.18). Catalysed by succinyl-CoA:acetate CoA-transferase: cat1 (CDIF630_02582).
(8) Succinate <=> Fumarate. Reaction R02164. No gene is listed for this step.
(9) Fumarate <=> (S)-Malate. (S)-Malate <=> Fumarate + H2O (R01082, EC 4.2.1.2). Catalysed by fumarate hydratase subunit alpha: fumA (CDIF630_01139); fumarate hydratase subunit beta: fumB (CDIF630_01140).
(10) (S)-Malate <=> Oxaloacetate. Reaction R00342 or R00361. No gene is listed for this step.

Reaction sequence 30 (genes listed for only part of it)
(1) L-Aspartate <=> 4-Phospho-L-aspartate. Reaction R00480 (dapG, lysC), as in step 1 of reaction sequence 3.
(2) 4-Phospho-L-aspartate <=> L-Aspartate 4-semialdehyde. Reaction R02291 (asd), as in step 2 of reaction sequence 3.
(3) L-Aspartate 4-semialdehyde <=> L-Homoserine. Reaction R01773 (hom1, hom2), as in step 3 of reaction sequence 7. Alternatively: Reaction R01775 (hom1, hom2), as in step 3 of reaction sequence 7.
(4) L-Homoserine <=> O-Succinyl-L-homoserine. Succinyl-CoA + L-Homoserine <=> CoA + O-Succinyl-L-homoserine (R01777, EC 2.3.1.46). Catalysed by homoserine O-succinyltransferase/O-acetyltransferase: metA (CDIF630_02028).
(5) O-Succinyl-L-homoserine <=> L-Cystathionine. Reaction R03260. No gene is listed for this step.
(6) From the product of step 3: L-Homoserine <=> O-Phospho-L-homoserine. Reaction R01771 (thrB), as in step 4 of reaction sequence 7.
(7) O-Phospho-L-homoserine <=> L-Cystathionine. Reaction R13363. No gene is listed for this step.
(8) L-Cystathionine <=> L-Homocysteine. L-Cystathionine + H2O <=> L-Homocysteine + Ammonia + Pyruvate (R01286, EC 4.4.1.13). Catalysed by cysteine-S-conjugate beta-lyase: patB1 (CDIF630_02731), patB2 (CDIF630_02952), CDIF630_02995, malY (CDIF630_03313), patB3 (CDIF630_03752).
(9) L-Homocysteine <=> L-Methionine. 5-Methyltetrahydrofolate + L-Homocysteine <=> Tetrahydrofolate + L-Methionine (R00946, EC 2.1.1.13). Catalysed by 5-methyltetrahydrofolate--homocysteine methyltransferase: metH (CDIF630_03918).

Reaction sequence 31
(1) D-Glyceraldehyde 3-phosphate + Pyruvate <=> 1-Deoxy-D-xylulose 5-phosphate. Pyruvate + D-Glyceraldehyde 3-phosphate <=> 1-Deoxy-D-xylulose 5-phosphate + CO2 (R05636, EC 2.2.1.7). Catalysed by 1-deoxy-D-xylulose-5-phosphate synthase: dxs (CDIF630_01356).
(2) 1-Deoxy-D-xylulose 5-phosphate <=> 2-C-Methyl-D-erythritol 4-phosphate. 2-C-Methyl-D-erythritol 4-phosphate + NADP+ <=> 1-Deoxy-D-xylulose 5-phosphate + NADPH + H+ (R05688, EC 1.1.1.267). Catalysed by 1-deoxy-D-xylulose-5-phosphate reductoisomerase: dxr (CDIF630_02361).
(3) 2-C-Methyl-D-erythritol 4-phosphate <=> 4-(Cytidine 5'-diphospho)-2-C-methyl-D-erythritol. 2-C-Methyl-D-erythritol 4-phosphate + CTP <=> 4-(Cytidine 5'-diphospho)-2-C-methyl-D-erythritol + Diphosphate (R05633, EC 2.7.7.60). Catalysed by 2-C-methyl-D-erythritol 4-phosphate cytidylyltransferase: ispD (CDIF630_00109).

This pathway is Metabolic pathways - Clostridioides difficile 630.
KEGG pathway pdc01100
